Terpenoid backbone biosynthesis in Limosilactobacillus gastricus DSM 16045
Subsystem of 1423749.3 (emmamglass/ProbioticsAndWomensHealth), a genome-scale metabolic model of Limosilactobacillus gastricus DSM 16045. It holds 13 reactions and 10 genes.
The model file names no subsystems; reactions are grouped by the subsystem or pathway that their identifiers have in BiGG, VMH, KEGG or MetaCyc, so a group may be only a fragment of its pathway.
Identifiers like azz:DEW08_08080 are KEGG genes, often of other species, which seem to stand in for this genome's matching genes.

1. (E)-4-hydroxy-3-methylbut-2-en-1-yl-diphosphate:oxidized ferredoxin, EC 1.17.7.1
   2-C-methyl-D-erythritol2-4-cyclodiphosphate + 2 Reducedferredoxin + 2 H+ ⇌ 1-Hydroxy-2-methyl-2-butenyl 4-diphosphate + 2 Oxidizedferredoxin + H2O  (cytosol)
   Genes: azz:DEW08_08080

2. (E)-4-hydroxy-3-methylbut-2-en-1-yl diphosphate reductase, EC 1.17.1.2
   NADH + H+ + 1-Hydroxy-2-methyl-2-butenyl 4-diphosphate → H2O + NAD + DMAPP  (cytosol)
   Genes: sth:STH1670

3. (2E,6E)-farnesyl diphosphate synthetase, EC 2.5.1.1
   DMAPP + Isopentenyldiphosphate → PPi + H+ + Geranyldiphosphate  (cytosol)
   Genes: lfe:LAF_1260

4. (2E,6E)-farnesyl diphosphate synthase, EC 2.5.1.10
   Isopentenyldiphosphate + Geranyldiphosphate → Farnesyldiphosphate + PPi + H+  (cytosol)
   Genes: lfe:LAF_1260

5. Trans,Trans-Farnesyl-Diphosphate:Isopentenyl-Diphosphate Farnesyltranstransferase, EC 2.5.1.29
   Isopentenyldiphosphate + Farnesyldiphosphate → Geranylgeranyl diphosphate + PPi + H+  (cytosol)
   Genes: lfe:LAF_1260

6. Heppp Synthase, EC 2.5.1.30
   4 Isopentenyldiphosphate + Farnesyldiphosphate → all-trans-Heptaprenyl diphosphate + 4 PPi + 4 H+  (cytosol)
   Genes: lor:AYI71_13425

7. Isopentenylpyrophosphate Isomerase, EC 5.3.3.2
   Isopentenyldiphosphate ⇌ DMAPP  (cytosol)
   Genes: lfe:LAF_1195

8. (E)-4-hydroxy-3-methylbut-2-en-1-yl diphosphate reductase, EC 1.17.1.2
   NADPH + H+ + 1-Hydroxy-2-methyl-2-butenyl 4-diphosphate → H2O + NADP + Isopentenyldiphosphate  (cytosol)
   Genes: sth:STH1670

9. Di-Trans,Poly-Cis-Decaprenyl-Diphosphate:Isopentenyl-Diphosphate, EC 2.5.1.31
   trans,trans,cis-Geranylgeranyl diphosphate + 7 Isopentenyldiphosphate → 7 PPi + 7 H+ + Bactoprenyl diphosphate  (cytosol)
   Genes: lor:AYI71_05360

10. Cdp-Me Kinase, EC 2.7.1.148
   4--cytidine5-diphospho-2-C-methyl-D-erythritol + ATP ⇌ 2-phospho-4--cytidine5-diphospho-2-C-methyl-D-erythritol + ADP + H+  (cytosol)
   Genes: lfe:LAF_0190

11. Hydroxymethylglutaryl-Coa Reductase, EC 1.1.1.88
   Mevalonic acid + 2 NAD + CoA ⇌ HMG-CoA + 2 NADH + 2 H+  (cytosol)
   Genes: lor:AYI71_08400

12. Atp:(R)-5-Phosphomevalonate Phosphotransferase, EC 2.7.4.2
   5-phosphomevalonate + ATP + H+ ⇌ ADP + 5-diphosphomevalonate  (cytosol)
   Genes: lmu:LBLM1_04330

13. Atp:(R)-5-Diphosphomevalonate Carboxy-Lyase (Adding Atp; Isopentenyl-Diphosphate-Forming), EC 4.1.1.33
   5-diphosphomevalonate + ATP → Isopentenyldiphosphate + ADP + Phosphate + CO2  (cytosol)
   Genes: lfe:LAF_1193